One subsystem of AGORA2 Streptococcus agalactiae CCUG 29782, a genome-scale metabolic model of Streptococcus agalactiae CCUG 29782, version 2.01: 5 reactions and 7 genes.

1. Alanyl Aminopeptidase (Cys-Gly), EC 3.4.11.1, 3.4.11.2, 3.4.11.23, 3.4.13.-, 3.4.13.18
   L-cysteinylglycine + H2O -> L-cysteine + Glycine  (cytosol)
   Genes: (SAG0056_RS0109380 or QOR44_RS04050) or SAG0056_RS0104810 or SAG0056_RS0100400
   Rhea 28786; KEGG R00899; MetaNetX MNXR95828

2. Gamma-Glutamylcysteine Synthetase, EC 6.3.2.2
   ATP + L-cysteine + L-glutamate -> ADP + gamma-L-Glutamyl-L-cysteine + H+ + phosphate  (cytosol)
   Genes: SAG0056_RS0105370
   Rhea 13288; KEGG R00894; MetaNetX MNXR100074

3. Glutathione Synthetase, EC 6.3.2.3
   ATP + gamma-L-Glutamyl-L-cysteine + Glycine -> ADP + Reduced glutathione + H+ + phosphate  (cytosol)
   Genes: SAG0056_RS0105370
   Rhea 13560; KEGG R00497; MetaNetX MNXR100450

4. glutathione disulfide reductase, EC 1.8.1.7
   2 Reduced glutathione + NADP+ <-> Oxidized glutathione + H+ + NADPH  (cytosol)
   Genes: SAG0056_RS0103260
   MetaNetX MNXR2826

5. trypanothione:hydroperoxide oxidoreductase
   N1,N8-Bis(glutathionyl)spermidine + Hydroperoxide <-> H2O + ROH + Trypanothione disulfide  (cytosol)
   Genes: ahpC

Subsystem: Glutathione metabolism